Glycerophospholipid metabolism in Listeria monocytogenes serotype 4b str. 02-1103
Subsystem of 1196171.3 (emmamglass/PATHGENN), a genome-scale metabolic model of Listeria monocytogenes serotype 4b str. 02-1103. It holds 16 reactions and 20 genes.
The model file names no subsystems; reactions are grouped by the subsystem or pathway that their identifiers have in BiGG, VMH, KEGG or MetaCyc, so a group may be only a fragment of its pathway.
Identifiers like lmf:LMOf2365_1309 are KEGG genes, often of other species, which seem to stand in for this genome's matching genes.

1. Glycerophosphodiester phosphodiesterase (Glycerophosphoethanolamine), EC 3.1.4.2, 3.1.4.46
   Glycerophosphoethanolamine + H2O -> Glycerol-3-phosphate + Aminoethanol + H+  (cytosol)
   Genes: lmf:LMOf2365_1309 or euz:DVS28_a5011 or bcf:bcf_13095 or lmf:LMOf2365_0645

2. RXN-6841, EC 1.1.5.3, 1.1.99.5
   FAD + Glycerol-3-phosphate <-> Glycerone-phosphate + FADH2  (cytosol)
   Genes: lmf:LMOf2365_1310

3. 1.1.1.8-RXN, EC 1.1.1.94
   NAD + Glycerol-3-phosphate <-> NADH + H+ + Glycerone-phosphate  (cytosol)
   Genes: lmf:LMOf2365_1965

4. Glycerol-3-Phosphate Dehydrogenase (Nad(P)+)-(Nadp), EC 1.1.1.94
   NADP + Glycerol-3-phosphate <-> NADPH + H+ + Glycerone-phosphate  (cytosol)
   Genes: lmf:LMOf2365_1965

5. Phosphatidylglycerol cholinephosphohydrolase, EC 3.1.4.3
   Phosphatidylglycerol + H2O <-> H+ + Glycerol-3-phosphate + 1,2-Diacyl-sn-glycerol  (cytosol)
   Genes: lmox:AX24_13635

6. CDPdiacylglycerol:sn-glycerol-3-phosphate 3-phosphatidyltransferase, EC 2.7.8.5
   Glycerol-3-phosphate + CDP-diacylglycerol <-> Phosphatidylglycerophosphate + CMP + H+  (cytosol)
   Genes: lmo:lmo1396

7. Phosphatidylglycerophosphate phosphohydrolase, EC 3.1.3.27
   H2O + Phosphatidylglycerophosphate <-> Phosphate + Phosphatidylglycerol  (cytosol)
   Genes: bpu:BPUM_2891

8. cardiolipin synthase, EC 2.7.8.-
   2 Phosphatidylglycerol <-> Cardiolipin + Glycerol  (cytosol)
   Genes: lmf:LMOf2365_0008 or lmo:lmo2503 or anr:Ana3638_18280 or xph:XppCFBP6546_13635

9. Geranylgeranyl Diphosphate:Sn-Glyceryl Phosphate Geranylgeranyltransferase, EC 2.5.1.41
   Glycerol-3-phosphate + Geranylgeranyl diphosphate -> sn-3-O-(Geranylgeranyl)glycerol 1-phosphate + PPi + H+  (cytosol)
   Genes: mez:Mtc_2486

10. CTP:sn-glycerol-3-phosphate cytidylyltransferase, EC 2.7.7.39
   CTP + Glycerol-3-phosphate <-> CDPglycerol + PPi  (cytosol)
   Genes: lmf:LMOf2365_1105

11. Phosphatidylethanolamine Ethanolaminephosphohydrolase, EC 3.1.4.3
   Phosphatidylethanolamine + H2O <-> Phosphoethanolamine + H+ + 1,2-Diacyl-sn-glycerol  (cytosol)
   Genes: lmox:AX24_13635

12. Ethanolamine Ammonia-Lyase (Acetaldehyde-Forming), EC 4.3.1.7
   Aminoethanol -> Acetaldehyde + NH3  (cytosol)
   Genes: lmf:LMOf2365_1186 or lmo:lmo1175 or lmf:LMOf2365_1184

13. Phosphatidylethanolamine phosphatidohydrolase, EC 3.1.4.4
   H2O + Phosphatidylethanolamine <-> H+ + Aminoethanol + 1,2-diacyl-sn-glycerol 3-phosphate  (cytosol)
   Genes: pprf:DPRO_1097

14. CTP:phosphatidate cytidyltransferase, EC 2.7.7.41
   CTP + 1,2-diacyl-sn-glycerol 3-phosphate <-> CDP-diacylglycerol + PPi  (cytosol)
   Genes: lmf:LMOf2365_1333

15. Phosphatidylcholine phosphatidohydrolase, EC 3.1.4.4
   Lecithin + H2O <-> H+ + Choline + 1,2-diacyl-sn-glycerol 3-phosphate  (cytosol)
   Genes: pprf:DPRO_1097

16. Sn-Glycero-3-Phosphocholine Glycerophosphohydrolase, EC 3.1.4.2, 3.1.4.46
   Glycerophosphocholine + H2O -> Choline + H+ + Glycerol-3-phosphate  (cytosol)
   Genes: lmf:LMOf2365_1309 or euz:DVS28_a5011 or bcf:bcf_13095 or lmf:LMOf2365_0645